Pathway: Biosynthesis of various plant secondary metabolites - Listeria monocytogenes CLIP 80459 (serotype 4b)
KEGG pathway lmc00999
Organism: Listeria monocytogenes CLIP 80459 (serotype 4b) (Prokaryotes > Bacteria > Bacilli > Listeria)
Genes are placed on KEGG's reference pathway by orthology. The organism may not use every step.
Class: Metabolism > Biosynthesis of other secondary metabolites

Reactions
  L-Methionine => S-Adenosyl-L-methionine. Orthophosphate + Diphosphate + S-Adenosyl-L-methionine <=> ATP + L-Methionine + H2O (R00177, EC 2.5.1.6). Catalysed by S-adenosylmethionine synthetase: metK (Lm4b_01677).
  cis-beta-D-Glucosyl-2-hydroxycinnamate => cis-2-Hydroxycinnamate. cis-beta-D-Glucosyl-2-hydroxycinnamate + H2O <=> cis-2-Hydroxycinnamate + D-Glucose (R04998, EC 3.2.1.21). Catalysed by beta-glucosidase: Lm4b_01743, Lm4b_02757; beta-glucosidase: Lm4b_00391.
  3-Dehydroshikimate => 3,5-Dehydroshikimate. 3-Dehydroshikimate + NADP+ <=> 3,5-Dehydroshikimate + NADPH + H+ (R12885, EC 1.1.1.25). Catalysed by shikimate dehydrogenase: Lm4b_01500.
